Arginine and proline metabolism in Bifidobacterium pseudolongum PV8 2
Subsystem of EMBL GEMs Bifidobacterium pseudolongum PV8 2, a genome-scale metabolic model of Bifidobacterium pseudolongum PV8 2. It holds 14 reactions and 12 genes.
The model file names no subsystems; reactions are grouped by the subsystem or pathway that their identifiers have in BiGG, VMH, KEGG or MetaCyc, so a group may be only a fragment of its pathway.

- N2-Acetyl-L-ornithine + 2-Oxoglutarate <-> N-Acetyl-L-glutamate 5-semialdehyde + L-Glutamate in the cytosol. Acetylornithine transaminase (EC 2.6.1.11), encoded by WP_022857670.1.
- N-Acetyl-L-glutamate 5-semialdehyde + NADP+ + Phosphate <-> N-Acetyl-L-glutamyl 5-phosphate + H+ + NADPH in the cytosol. N-acetyl-g-glutamyl-phosphate reductase (EC 1.2.1.38), encoded by WP_022857673.1.
- N-Acetyl-L-glutamate 5-semialdehyde + H2O -> Acetate + L-Glutamate 5-semialdehyde in the cytosol. N-acetylornithine deacetylase, no gene assigned.
- L-Glutamate 5-semialdehyde -> 1-Pyrroline-5-carboxylate + H+ + H2O in the cytosol. L-glutamate 5-semialdehyde dehydratase (spontaneous), spontaneous (no gene).
- 1-Pyrroline-5-carboxylate + 2 H+ + NADPH -> NADP+ + L-Proline in the cytosol. Pyrroline-5-carboxylate reductase (EC 1.5.1.2), encoded by WP_022858641.1.
- Acetyl-CoA + L-Glutamate -> N-Acetyl-L-glutamate + CoA + H+ in the cytosol. N-acetylglutamate synthase (EC 2.3.1.1), encoded by WP_022857672.1.
- N-Acetyl-L-glutamate + ATP -> N-Acetyl-L-glutamyl 5-phosphate + ADP in the cytosol. Acetylglutamate kinase (EC 2.7.2.8), encoded by WP_022857671.1.
- ATP + L-Glutamate -> ADP + L-Glutamate 5-phosphate in the cytosol. Glutamate 5-kinase (EC 2.7.2.11), encoded by WP_022858362.1.
- L-Glutamate 5-phosphate + H+ + NADPH -> L-Glutamate 5-semialdehyde + NADP+ + Phosphate in the cytosol. Glutamate-5-semialdehyde dehydrogenase (EC 1.2.1.41), encoded by WP_026647824.1.
- L-Glutamate 5-phosphate + H+ + NADH -> L-Glutamate 5-semialdehyde + NAD+ + Phosphate in the cytosol. Glutamate 5 semialdehyde dehydrogenase (EC 1.2.1.41), encoded by WP_026647824.1.
- 2 ATP + L-Glutamine + H2O + Bicarbonate -> 2 ADP + Carbamoyl phosphate + L-Glutamate + 2 H+ + Phosphate in the cytosol. Carbamoyl-phosphate synthase (glutamine-hydrolysing) (EC 6.3.5.5), encoded by WP_022857764.1 or WP_022857765.1.
- Carbamoyl phosphate + Ornithine <-> L-Citrulline + H+ + Phosphate in the cytosol. Ornithine carbamoyltransferase (EC 2.1.3.3), encoded by WP_022857669.1.
- L-Aspartate + ATP + L-Citrulline -> AMP + N(omega)-(L-Arginino)succinate + H+ + Diphosphate in the cytosol. Argininosuccinate synthase (EC 6.3.4.5), encoded by WP_022857667.1.
- N(omega)-(L-Arginino)succinate <-> L-Arginine + Fumarate in the cytosol. Argininosuccinate lyase (EC 4.3.2.1), encoded by WP_039171717.1.

Genes: WP_022857671.1, WP_022857672.1, WP_022857670.1, WP_022857673.1, WP_039171717.1, WP_022857667.1, WP_022857764.1, WP_022857765.1, WP_026647824.1, WP_022858362.1, WP_022857669.1, WP_022858641.1